Aminoacyl-tRNA biosynthesis - Streptococcus pneumoniae 670-6B (serotype 6B)
KEGG pathway snb00970
Organism: Streptococcus pneumoniae 670-6B (serotype 6B) (Prokaryotes > Bacteria > Bacilli > Streptococcus)
Projected from a reference pathway through KEGG orthologs, so not all of it need apply to this organism.
Class: Genetic Information Processing > Translation

Reactions:
  L-Tyrosine => L-Tyrosyl-tRNA(Tyr). ATP + L-Tyrosine + tRNA(Tyr) <=> AMP + Diphosphate + L-Tyrosyl-tRNA(Tyr) (R02918, EC 6.1.1.1). Catalysed by tyrosyl-tRNA synthetase: tyrS (SP670_2240).
  L-Alanine => L-Alanyl-tRNA. ATP + L-Alanine + tRNA(Ala) <=> AMP + Diphosphate + L-Alanyl-tRNA (R03038, EC 6.1.1.7). Catalysed by alanyl-tRNA synthetase: alaS (SP670_0914).
  L-Arginine => L-Arginyl-tRNA(Arg). ATP + L-Arginine + tRNA(Arg) <=> AMP + Diphosphate + L-Arginyl-tRNA(Arg) (R03646, EC 6.1.1.19). Catalysed by arginyl-tRNA synthetase: argS (SP670_2219).
  L-Asparagine => L-Asparaginyl-tRNA(Asn). ATP + L-Asparagine + tRNA(Asn) <=> AMP + Diphosphate + L-Asparaginyl-tRNA(Asn) (R03648, EC 6.1.1.22). Catalysed by asparaginyl-tRNA synthetase: SP670_1625, SP670_1626.
  L-Asparaginyl-tRNA(Asn) => L-Aspartyl-tRNA(Asn). L-Asparaginyl-tRNA(Asn) + L-Glutamate + Orthophosphate + ADP <=> L-Aspartyl-tRNA(Asn) + L-Glutamine + ATP + H2O (R04212, EC 6.3.5.6). Catalysed by aspartyl-tRNA(Asn)/glutamyl-tRNA(Gln) amidotransferase subunit A: SP670_0512; aspartyl-tRNA(Asn)/glutamyl-tRNA(Gln) amidotransferase subunit B: SP670_0511; aspartyl-tRNA(Asn)/glutamyl-tRNA(Gln) amidotransferase subunit C: gatC (SP670_0513).
  L-Cysteine => L-Cysteinyl-tRNA(Cys). ATP + L-Cysteine + tRNA(Cys) <=> AMP + Diphosphate + L-Cysteinyl-tRNA(Cys) (R03650, EC 6.1.1.16). Catalysed by cysteinyl-tRNA synthetase: cysS (SP670_0654).
  L-Glutamate => L-Glutamyl-tRNA(Gln). ATP + L-Glutamate + tRNA(Gln) <=> AMP + Diphosphate + L-Glutamyl-tRNA(Gln) (R03651, EC 6.1.1.24). Catalysed by nondiscriminating glutamyl-tRNA synthetase: gltX (SP670_2210).
  Glutaminyl-tRNA => L-Glutamyl-tRNA(Gln). Glutaminyl-tRNA + L-Glutamate + Orthophosphate + ADP <=> L-Glutamyl-tRNA(Gln) + L-Glutamine + ATP + H2O (R03905, EC 6.3.5.7). Catalysed by aspartyl-tRNA(Asn)/glutamyl-tRNA(Gln) amidotransferase subunit A: SP670_0512; aspartyl-tRNA(Asn)/glutamyl-tRNA(Gln) amidotransferase subunit B: SP670_0511; aspartyl-tRNA(Asn)/glutamyl-tRNA(Gln) amidotransferase subunit C: gatC.
  Glycine => Glycyl-tRNA(Gly). ATP + Glycine + tRNA(Gly) <=> AMP + Diphosphate + Glycyl-tRNA(Gly) (R03654, EC 6.1.1.14). Catalysed by glycyl-tRNA synthetase alpha chain: glyQ (SP670_0821); glycyl-tRNA synthetase beta chain: glyS (SP670_0822).
  L-Histidine => L-Histidyl-tRNA(His). ATP + L-Histidine + tRNA(His) <=> AMP + Diphosphate + L-Histidyl-tRNA(His) (R03655, EC 6.1.1.21). Catalysed by histidyl-tRNA synthetase: hisS (SP670_2264).
  L-Isoleucine => L-Isoleucyl-tRNA(Ile). ATP + L-Isoleucine + tRNA(Ile) <=> AMP + Diphosphate + L-Isoleucyl-tRNA(Ile) (R03656, EC 6.1.1.5). Catalysed by isoleucyl-tRNA synthetase: ileS (SP670_1746).
  L-Leucine => L-Leucyl-tRNA. ATP + L-Leucine + tRNA(Leu) <=> AMP + Diphosphate + L-Leucyl-tRNA (R03657, EC 6.1.1.4). Catalysed by leucyl-tRNA synthetase: leuS (SP670_0328).
  L-Lysine => L-Lysyl-tRNA. ATP + L-Lysine + tRNA(Lys) <=> AMP + Diphosphate + L-Lysyl-tRNA (R03658, EC 6.1.1.6). Catalysed by lysyl-tRNA synthetase, class II: lysS (SP670_0762).
  L-Methionine => L-Methionyl-tRNA. ATP + L-Methionine + tRNA(Met) <=> AMP + Diphosphate + L-Methionyl-tRNA (R03659, EC 6.1.1.10). Catalysed by methionyl-tRNA synthetase: metG (SP670_1537).
  L-Methionyl-tRNA + 10-Formyltetrahydrofolate <=> Tetrahydrofolate + N-Formylmethionyl-tRNA (R03940, EC 2.1.2.9). Catalysed by methionyl-tRNA formyltransferase: fmt (SP670_1828).
  L-Phenylalanine => L-Phenylalanyl-tRNA(Phe). ATP + L-Phenylalanine + tRNA(Phe) <=> AMP + Diphosphate + L-Phenylalanyl-tRNA(Phe) (R03660, EC 6.1.1.20). Catalysed by phenylalanyl-tRNA synthetase alpha chain: pheS (SP670_0643); phenylalanyl-tRNA synthetase beta chain: pheT (SP670_0645).
  L-Proline => L-Prolyl-tRNA(Pro). ATP + L-Proline + tRNA(Pro) <=> AMP + Diphosphate + L-Prolyl-tRNA(Pro) (R03661, EC 6.1.1.15). Catalysed by prolyl-tRNA synthetase: proS (SP670_0337).
  L-Threonine => L-Threonyl-tRNA(Thr). ATP + L-Threonine + tRNA(Thr) <=> AMP + Diphosphate + L-Threonyl-tRNA(Thr) (R03663, EC 6.1.1.3). Catalysed by threonyl-tRNA synthetase: thrS (SP670_1716).
  L-Tryptophan => L-Tryptophanyl-tRNA(Trp). ATP + L-Tryptophan + tRNA(Trp) <=> AMP + Diphosphate + L-Tryptophanyl-tRNA(Trp) (R03664, EC 6.1.1.2). Catalysed by tryptophanyl-tRNA synthetase: trpS (SP670_2373).
  L-Valine => L-Valyl-tRNA(Val). ATP + L-Valine + tRNA(Val) <=> AMP + Diphosphate + L-Valyl-tRNA(Val) (R03665, EC 6.1.1.9). Catalysed by valyl-tRNA synthetase: valS (SP670_0631).
  L-Aspartate => L-Aspartyl-tRNA(Asp). tRNA(Asp) + L-Aspartate + ATP <=> L-Aspartyl-tRNA(Asp) + Diphosphate + AMP (R05577, EC 6.1.1.12). Catalysed by aspartyl-tRNA synthetase: aspS (SP670_2255).
  L-Glutamate => L-Glutamyl-tRNA(Glu). tRNA(Glu) + L-Glutamate + ATP <=> L-Glutamyl-tRNA(Glu) + Diphosphate + AMP (R05578, EC 6.1.1.24). Catalysed by nondiscriminating glutamyl-tRNA synthetase: gltX.
